Glucosinolate biosynthesis in an organism or community that the file does not name
Subsystem of 1496.6009.PATRIC.KEGGprot.bhi (csbl/cdifficile_diet_interactions), a genome-scale metabolic model of an organism or community that the file does not name. It holds 6 reactions and 1 gene.
The model file names no subsystems; reactions are grouped by the subsystem or pathway that their identifiers have in BiGG, VMH, KEGG or MetaCyc, so a group may be only a fragment of its pathway.
Gene identifiers with a prefix, such as cdf:CD630_09900, appear to be sequence matches in KEGG and can belong to other species.

reaction | equation | compartment | EC | gene rule | PMID
2-(2'-methylthio)ethylmalate hydroxymutase | 2-(2'-Methylthio)ethylmalate <-> 3-(2'-Methylthio)ethylmalate | cytosol | 5.4.4.- | cdf:CD630_09900 | -
2-(3'-methylthio)heptylmalate hydroxymutase | 2-(7'-Methylthio)heptylmalate <-> 3-(7'-Methylthio)heptylmalate | cytosol | 5.4.4.- | cdf:CD630_09900 | -
2-(3'-methylthio)butylmalate hydroxymutase | 2-(4'-Methylthio)butylmalate <-> 3-(4'-Methylthio)butylmalate | cytosol | 5.4.4.- | cdf:CD630_09900 | -
2-(3'-methylthio)pentylmalate hydroxymutase | 2-(5'-Methylthio)pentylmalate <-> 3-(5'-Methylthio)pentylmalate | cytosol | 5.4.4.- | cdf:CD630_09900 | -
2-(3'-methylthio)hexylmalate hydroxymutase | 2-(6'-Methylthio)hexylmalate <-> 3-(6'-Methylthio)hexylmalate | cytosol | 5.4.4.- | cdf:CD630_09900 | -
2-(3'-methylthio)propylmalate hydroxymutase | 2-(3'-Methylthio)propylmalate <-> 3-(3'-Methylthio)propylmalate | cytosol | 5.4.4.- | cdf:CD630_09900 | -